84112.3 (emmamglass/PATHGENN): Lysine biosynthesis
Organism: Eggerthella lenta
11 reactions and 20 genes.
The model file names no subsystems; reactions are grouped by the subsystem or pathway that their identifiers have in BiGG, VMH, KEGG or MetaCyc, so a group may be only a fragment of its pathway.
The model names genes by KEGG entries, such as mas:Mahau_2250. These are probably homologs, not this organism's own genes.

1. 2-Aminoadipic Aminotransferase (rxn17384_c), EC 2.6.1.39
   L-2-Aminoadipate + 2-Oxoglutarate <=> 2-Oxoadipate + L-Glutamate  (cytosol)
   Genes: mas:Mahau_2250 or kbs:EPA93_25850 or plab:C6361_16920 or scd:Spica_0930 or sti:Sthe_2225 or cad:Curi_c14420

2. N-Succinyl-L-2,6-Diaminoheptanedioate:2-Oxoglutarate Amino-Transferase (rxn03087_c), EC 2.6.1.17
   2-Oxoglutarate + N-Succinyl-L-2,6-diaminopimelate <=> N-Succinyl-L-2-amino-6-oxopimelate + L-Glutamate  (cytosol)
   Genes: ele:Elen_2341

3. Succinyl-Coa:2,3,4,5-Tetrahydropyridine-2,6-Dicarboxylate N-Succinyltransferase (rxn03031_c), EC 2.3.1.117
   H2O + Succinyl-CoA + tetrahydrodipicolinate <=> N-Succinyl-L-2-amino-6-oxopimelate + CoA  (cytosol)

4. N-Succinyl-LL-2,6-diaminoheptanedioate amidohydrolase (rxn01973_c), EC 3.5.1.18
   N-Succinyl-L-2,6-diaminopimelate + H2O <=> LL-2,6-Diaminopimelate + Succinate  (cytosol)
   Genes: eyy:EGYY_01560 or ajo:RZ95_12160 or ppar:A8F97_12045 or pws:A7983_01480

5. LL-2,6-Diaminoheptanedioate 2-epimerase (rxn01974_c), EC 5.1.1.7
   LL-2,6-Diaminopimelate <=> meso-2,6-Diaminopimelate  (cytosol)

6. meso-2,6-diaminoheptanedioate:NADP+ oxidoreductase (deaminating) (rxn01991_c), EC 1.4.1.16
   meso-2,6-Diaminopimelate + H2O + NADP <=> L-2-Amino-6-oxopimelate + NADPH + NH3 + H+  (cytosol)
   Genes: ele:Elen_0753

7. Udp-N-Acetylmuramoyl-L-Alanyl-D-Glutamate:(L)-Meso-2,6-Diaminoheptanedioate Gamma-Ligase (Adp-Forming) (rxn02011_c), EC 6.3.2.13
   UDP-N-acetylmuramoyl-L-alanyl-D-glutamate + ATP + meso-2,6-Diaminopimelate => UDP-N-acetylmuramoyl-L-alanyl-D-gamma-glutamyl-meso-2-6-diaminopimelate + ADP + Phosphate + H+  (cytosol)
   Genes: ele:Elen_2100

8. UDP-N-acetylmuramoyl-L-alanyl-D-glutamyl-meso-2,6-diaminopimeloyl-D-alanyl-D-alanine synthetase (rxn13914_c), EC 6.3.2.10, 6.3.2.15
   Ala-Ala + UDP-N-acetylmuramoyl-L-alanyl-D-gamma-glutamyl-meso-2-6-diaminopimelate + ATP <=> UDP-N-acetylmuramoyl-L-alanyl-D-glutamyl-6-carboxy-L-lysyl-D-alanyl- D-alanine + ADP + Phosphate + H+  (cytosol)
   Genes: net:Neut_0908 or ele:Elen_2099 or halk:CUU95_12670

9. DAP-decarboxylase (rxn27788_c), EC 4.1.1.20
   H+ + meso-2,6-Diaminopimelate => L-Lysine + CO2  (cytosol)
   Genes: ele:Elen_2183 or ele:Elen_0279

10. (S)-2,3,4,5-tetrahydropyridine-2,6-dicarboxylate:NAD(P)+ oxidoreductase (rxn27816_c), EC 1.3.1.26
   tetrahydrodipicolinate + NAD <=> Dihydrodipicolinate + NADH + H+  (cytosol)
   Genes: ele:Elen_1627 or ele:Elen_0454

11. (S)-2,3,4,5-tetrahydropyridine-2,6-dicarboxylate:NAD(P)+ oxidoreductase (rxn27815_c), EC 1.3.1.26
   NADP + tetrahydrodipicolinate <=> NADPH + H+ + Dihydrodipicolinate  (cytosol)
   Genes: ele:Elen_1627 or ele:Elen_0454

Genes: mas:Mahau_2250, kbs:EPA93_25850, plab:C6361_16920, scd:Spica_0930, sti:Sthe_2225, cad:Curi_c14420, ele:Elen_0753, net:Neut_0908, ele:Elen_2099, halk:CUU95_12670, eyy:EGYY_01560, ajo:RZ95_12160, ppar:A8F97_12045, pws:A7983_01480, ele:Elen_2100, ele:Elen_2183, ele:Elen_0279, ele:Elen_2341, ele:Elen_1627, ele:Elen_0454